AGORA2 Escherichia coli TW10509: Drug metabolism
Organism: Escherichia coli TW10509
185 reactions and 4 genes.

1. 1-hydroxy S-ibuprofen beta-glucuronidase (1HIBUP_S_GLCAASE)
   1-hydroxy S-ibuprofen-glucuronide + H2O => 1-hydroxy S-ibuprofen + D-glucuronate + H+  (cytosol)
   Genes: 656449.3.1869_56.peg

2. 1-OH-midazolam-glucuronide beta-glucuronidase (1HMDGLUC_GLCAASE)
   1-OH-midazolam-glucuronide + H2O => 1-OH-midazolam + D-glucuronate  (cytosol)
   Genes: 656449.3.1869_56.peg

3. 2-hydroxy-atorvastatin-acyl-glucuronide beta-glucuronidase (2HATVACIDGLUC_GLCAASE)
   2-hydroxy-atorvastatin-acyl-glucuronide + H2O => 2-hydroxy-atorvastatin-acid / ortho-hydroxy-atorvastatin acid + D-glucuronate + H+  (cytosol)
   Genes: 656449.3.1869_56.peg

4. 2-hydroxy-atorvastatin-lactone-glucuronide beta-glucuronidase (2HATVLACGLUC_GLCAASE)
   2-hydroxy-atorvastatin-lactone-glucuronide + H2O => 2-hydroxy-atorvastatin-lactone / ortho-hydroxy-atorvastatin lactone + D-glucuronate  (cytosol)
   Genes: 656449.3.1869_56.peg

5. 2-hydroxy-S-ibuprofen beta-glucuronidase (2HIBUP_S_GLCAASE)
   2-hydroxy S-ibuprofen-glucuronide + H2O => 2-hydroxy-S-ibuprofen + D-glucuronate + H+  (cytosol)
   Genes: 656449.3.1869_56.peg

6. 2-Hydroxy Carbamazepine Glucuronide beta-glucuronidase (2OH_CBZ_GLC_GLCAASE)
   2-Hydroxy Carbamazepine Glucuronide + H2O => 2-Hydroxycarbamazepine + D-glucuronate  (cytosol)
   Genes: 656449.3.1869_56.peg

7. 2-Hydroxymetronidazole Glucuronide beta-glucuronidase (2OH_MTZ_GLC_GLCAASE)
   2-Hydroxymetronidazole Glucuronide + H2O => 2-Hydroxymetronidazole + D-glucuronate  (cytosol)
   Genes: 656449.3.1869_56.peg

8. 3-hydroxy S-ibuprofen beta-glucuronidase (3HIBUP_S_GLCAASE)
   3-hydroxy S-ibuprofen-glucuronide + H2O => 3-hydroxy S-ibuprofen + D-glucuronate + H+  (cytosol)
   Genes: 656449.3.1869_56.peg

9. 3-Hydroxy Carbamazepine Glucuronide beta-glucuronidase (3OH_CBZ_GLC_GLCAASE)
   3-Hydroxy Carbamazepine Glucuronide + H2O => 3-Hydroxycarbamazepine + D-glucuronate  (cytosol)
   Genes: 656449.3.1869_56.peg

10. 3-Hydroxydesloratadine Glucuronide beta-glucuronidase (3OH_DLOR_GLC_GLCAASE)
   3-Hydroxydesloratadine Glucuronide + H2O => 3-Hydroxydesloratadine + D-glucuronate  (cytosol)
   Genes: 656449.3.1869_56.peg

11. 3-Hydroxy N-Desethylamiodarone Glucuronide (3-Hydroxy_MDEA_Glc) (M15) beta-glucuronidase (3OH_MDEA_GLC_GLCAASE)
   3-Hydroxy N-Desethylamiodarone Glucuronide (3-Hydroxy_MDEA_Glc) (M15) + H2O => 3-Hydroxy N-Desethylamiodarone (3-Hydroxy_MDEA) (M8) + D-glucuronate  (cytosol)
   Genes: 656449.3.1869_56.peg

12. 3-Hydroxymorphinan O-Glucuronide beta-glucuronidase (3OH_MXN_GLC_GLCAASE)
   3-Hydroxymorphinan O-Glucuronide + H2O => 3-Hydroxymorphinan + D-glucuronate  (cytosol)
   Genes: 656449.3.1869_56.peg

13. 4-Dehydroxytempol 1-O-Glucuronide beta-glucuronidase (4DH_TPNO_1GLC_GLCAASE)
   4-Dehydroxytempol 1-O-Glucuronide + H2O => 4-Dehydroxytempol + D-glucuronate + H+  (cytosol)
   Genes: 656449.3.1869_56.peg

14. 4-OH-midazolam-glucuronide beta-glucuronidase (4HMDGLUC_GLCAASE)
   4-OH-midazolam-glucuronide + H2O => 4-OH-midazolam + D-glucuronate  (cytosol)
   Genes: 656449.3.1869_56.peg

15. 4-Hydroxydiclofenac Glucuronide beta-glucuronidase (4OH_DCF_GLC_GLCAASE)
   4-Hydroxydiclofenac Glucuronide + H2O => 4-Hydroxydiclofenac + D-glucuronate + H+  (cytosol)
   Genes: 656449.3.1869_56.peg

16. 4-Hydroxybenzyl Ketoprofen Glucuronide beta-glucuronidase (4OH_KP_GLC_GLCAASE)
   4-Hydroxybenzyl Ketoprofen Glucuronide + H2O => 4-Hydroxybenzyl Ketoprofen + D-glucuronate + H+  (cytosol)
   Genes: 656449.3.1869_56.peg

17. 4-Hydroxy Levamisole Glucuronide beta-glucuronidase (4OH_LEVOLE_GLC_GLCAASE)
   4-Hydroxy Levamisole Glucuronide + H2O => 4-Hydroxy Levamisole (M1) + D-glucuronate  (cytosol)
   Genes: 656449.3.1869_56.peg

18. 4-Hydroxymethamphetamine Glucuronide beta-glucuronidase (4OH_METH_GLC_GLCAASE)
   4-Hydroxymethamphetamine Glucuronide + H2O => 4-Hydroxymethamphetamine + D-glucuronate + H+  (cytosol)
   Genes: 656449.3.1869_56.peg

19. 4-Hydroxypropranolol Glucuronide beta-glucuronidase (4OH_PROPL_GLC_GLCAASE)
   4-Hydroxypropranolol Glucuronide + H2O => 4-Hydroxypropanolol + D-glucuronate  (cytosol)
   Genes: 656449.3.1869_56.peg

20. 4-Hydroxy Triazolam Glucuronide beta-glucuronidase (4OH_TRZ_GLC_GLCAASE)
   4-Hydroxy Triazolam Glucuronide + H2O => 4-Hydroxytriazolam + D-glucuronate  (cytosol)
   Genes: 656449.3.1869_56.peg

21. 4-Hydroxyvoriconazole Glucuronide beta-glucuronidase (4OH_VCZ_GLC_GLCAASE)
   4-Hydroxyvoriconazole Glucuronide + H2O => 4-Hydroxyvoriconazole + D-glucuronate + H+  (cytosol)
   Genes: 656449.3.1869_56.peg

22. Dihydrouracil Dehydrogenase (NADP) (5,6-dihydro-fluorouracil) (56DFURADH)
   5,6-Dihydro-5-fluorouracil + NADP+ <=> 5-Fluorouracil + H+ + NADPH  (cytosol)
   Genes: 656449.3.1249_36.peg

23. 5-hydroxy-fluvastatin-glucuronide beta-glucuronidase (5OHFVSGLU_GLCAASE)
   5-hydroxy-fluvastatin-glucuronide + H2O => 5-hydroxy-fluvastatin + D-glucuronate  (cytosol)
   Genes: 656449.3.1869_56.peg

24. 5-Hydroxy-Sulfapyridine-O-Glucuronide beta-glucuronidase (5OH_SULFP_GLC_GLCAASE)
   5-Hydroxy-Sulfapyridine-O-Glucuronide + H2O => 5-Hydroxy-Sulfapyridine + D-glucuronate + H+  (cytosol)
   Genes: 656449.3.1869_56.peg

25. 6-beta-OH-gliclazide-glucuronide beta-glucuronidase (6BHGLZGLC_GLCAASE)
   6-beta-OH-gliclazide-glucuronide + H2O => 6-beta-OH-gliclazide + D-glucuronate  (cytosol)
   Genes: 656449.3.1869_56.peg

26. 6-hydroxy-fluvastatin-glucuronide beta-glucuronidase (6OHFVSGLU_GLCAASE)
   6-hydroxy-fluvastatin-glucuronide + H2O => 6-hydroxy-fluvastatin + D-glucuronate  (cytosol)
   Genes: 656449.3.1869_56.peg

27. 7-beta-OH-gliclazide beta-glucuronidase (7BHGLZ_GLCAASE)
   7-beta-OH-gliclazide-glucuronide + H2O => 7-beta-OH-gliclazide + D-glucuronate  (cytosol)
   Genes: 656449.3.1869_56.peg

28. 7-hydroxy-Efavirenz Glucuronide beta-glucuronidase (7OH_EFV_GLC_GLCAASE)
   7-hydroxy-Efavirenz Glucuronide + H2O => 7-hydroxy-Efavirenz + D-glucuronate + H+  (cytosol)
   Genes: 656449.3.1869_56.peg

29. 8 14-Dihydroxyefavirenz Glucuronide beta-glucuronidase (814DIOH_EFV_GLC_GLCAASE)
   8,14-Dihydroxyefavirenz Glucuronide + H2O => 8,14-Dihydroxyefavirenz + D-glucuronate + H+  (cytosol)
   Genes: 656449.3.1869_56.peg

30. 8-hydroxy-Efavirenz Glucuronide beta-glucuronidase (8OH_EFV_GLC_GLCAASE)
   8-hydroxy-Efavirenz Glucuronide + H2O => 8-hydroxy-Efavirenz + D-glucuronate + H+  (cytosol)
   Genes: 656449.3.1869_56.peg

31. 5-aminosalicylic acid acetylation (AC5ASAc)
   5-Aminosalicylic Acid (Mesalamine) + Acetyl-CoA => N-Acetyl-5-Aminosalicylic Acid + CoA  (cytosol)
   Genes: 656449.3.2011_48.peg

32. Acetaminophen glucuronide beta-glucuronidase (ACMPGLU_GLCAASE)
   Acetaminophen glucuronide + H2O => acetaminophen/ paracetamol + D-glucuronate  (cytosol)
   Genes: 656449.3.1869_56.peg

33. Acetaminophen Glucuronide beta-glucuronidase (ACMP_GLC_GLCAASE)
   Acetaminophen Glucuronide + H2O => acetaminophen/ paracetamol + D-glucuronate  (cytosol)
   Genes: 656449.3.1869_56.peg

34. Acetyl 4-Aminobenzoylglycine Glucuronide beta-glucuronidase (AC_AMN_B_GLY_GLC_GLCAASE)
   Acetyl 4-Aminobenzoylglycine Glucuronide + H2O => Acetyl 4-Aminobenzoylglycine + D-glucuronate  (cytosol)
   Genes: 656449.3.1869_56.peg

35. Glycerone Phosphate Phosphohydrolase (Fostamatinib), periplasmatic (ALKP_R788epp)
   O2 [periplasm] + R788 (Fostamatinib) [periplasm] => CO2 [periplasm] + H+ [cytosol] + phosphate [cytosol] + R406 [periplasm]

36. 4-Hydroxyalprazolam Glucuronide beta-glucuronidase (ALPZ_4OH_GLC_GLCAASE)
   4-Hydroxyalprazolam Glucuronide + H2O => 4-Hydroxyalprazolam + D-glucuronate  (cytosol)
   Genes: 656449.3.1869_56.peg

37. Alpha-Hydroxyalprazolam Glucuronide beta-glucuronidase (ALPZ_AOH_GLC_GLCAASE)
   Alpha-Hydroxyalprazolam Glucuronide + H2O => Alpha-Hydroxyalprazolam + D-glucuronate  (cytosol)
   Genes: 656449.3.1869_56.peg

38. Desmethylalfentanil Glucuronide (AM14 Glucuronide) beta-glucuronidase (AM14_GLC_GLCAASE)
   Desmethylalfentanil Glucuronide (AM14 Glucuronide) + H2O => Desmethylalfentanil (AM14) + D-glucuronate + H+  (cytosol)
   Genes: 656449.3.1869_56.peg

39. AM1c-glucuronide (cyclosporine) beta-glucuronidase (AM1CGLC_GLCAASE)
   AM1c-glucuronide (cyclosporine) + H2O => AM1c (cyclosporine) + D-glucuronate  (cytosol)
   Genes: 656449.3.1869_56.peg

40. N-(4-Hydroxyphenyl)Propanamide Glucuronide (AM5 Glucuronide) beta-glucuronidase (AM5_GLC_GLCAASE)
   N-(4-Hydroxyphenyl)Propanamide Glucuronide (AM5 Glucuronide) + H2O => N-(4-Hydroxyphenyl)Propanamide (AM5) + D-glucuronate + H+  (cytosol)
   Genes: 656449.3.1869_56.peg

41. Desmethylnoralfentanil Glucuronide (AM6 Glucuronide) beta-glucuronidase (AM6_GLC_GLCAASE)
   Desmethylnoralfentanil Glucuronide (AM6 Glucuronide) + H2O => Desmethylnoralfentanil (AM6) + D-glucuronate + H+  (cytosol)
   Genes: 656449.3.1869_56.peg

42. Carboxylamiodarone Glucuronide (M19) beta-glucuronidase (AMIO_C_GLC_GLCAASE)
   Carboxylamiodarone Glucuronide (M19) + H2O => Carboxylamiodarone (M12) + D-glucuronate + H+  (cytosol)
   Genes: 656449.3.1869_56.peg

43. Amiodarone Glucuronide (M16) beta-glucuronidase (AMIO_GLC_GLCAASE)
   Amiodarone Glucuronide (M16) + H2O => Amiodarone + D-glucuronate + H+  (cytosol)
   Genes: 656449.3.1869_56.peg

44. Amantadine M6 Glucuronide beta-glucuronidase (AMNTD_M6_GLC_GLCAASE)
   Amantadine M6 Glucuronide + H2O => Oxidation Product Of M3 M6 + D-glucuronate  (cytosol)
   Genes: 656449.3.1869_56.peg

45. 4-Aminobenzoylglycine Glucuronide beta-glucuronidase (AMN_B_GLY_GLC_GLCAASE)
   4-Aminobenzoylglycine Glucuronide + H2O => 4-Aminobenzoylglycine + D-glucuronate  (cytosol)
   Genes: 656449.3.1869_56.peg

46. atorvastatin-acyl-glucuronide / G2 beta-glucuronidase (ATVACYLGLUC_GLCAASE)
   atorvastatin-acyl-glucuronide / G2 => atorvastatin-lactone + D-glucuronate  (cytosol)
   Genes: 656449.3.1869_56.peg

47. atorvastatin-ether-glucuronide -G1 beta-glucuronidase (ATVETHGLUC_GLCAASE)
   atorvastatin-ether-glucuronide -G1 + 2 H2O => atorvastatin-acid + 2 D-glucuronate  (cytosol)
   Genes: 656449.3.1869_56.peg

48. atorvastatin-lactone-ether-glucuronide / G3 beta-glucuronidase (ATVLACGLUC_GLCAASE)
   atorvastatin-lactone-ether-glucuronide / G3 + H2O => atorvastatin-lactone + D-glucuronate  (cytosol)
   Genes: 656449.3.1869_56.peg

49. Bis-(P-Hydroxy-Phenyl)-Pyridyl-2-Methane Glucuronide beta-glucuronidase (BHPM_GLC_GLCAASE)
   Bis-(P-Hydroxy-Phenyl)-Pyridyl-2-Methane Glucuronide + H2O => (Bis-(P-Hydroxyphenyl)-Pyridyl-2-Methane + D-glucuronate + H+  (cytosol)
   Genes: 656449.3.1869_56.peg

50. BILR M10 beta-glucuronidase (BILR_M10_GLCAASE)
   BILR M10 + H2O => BILR 355 + D-glucuronate + H+  (cytosol)
   Genes: 656449.3.1869_56.peg

51. BILR M12 beta-glucuronidase (BILR_M12_GLCAASE)
   BILR M12 + H2O => BILR M7 + D-glucuronate + H+  (cytosol)
   Genes: 656449.3.1869_56.peg

52. BILR M15 beta-glucuronidase (BILR_M15_GLCAASE)
   BILR M15 + H2O => BILR M14 + D-glucuronate + H+  (cytosol)
   Genes: 656449.3.1869_56.peg

53. BILR M16 beta-glucuronidase (BILR_M16_GLCAASE)
   BILR M16 + H2O => BILR 355 + D-glucuronate + H+  (cytosol)
   Genes: 656449.3.1869_56.peg

54. Bosentan Glucuronide beta-glucuronidase (BSN_GLC_GLCAASE)
   Bosentan Glucuronide + H2O => Bosentan + D-glucuronate + H+  (cytosol)
   Genes: 656449.3.1869_56.peg

55. Benzoic Acid Glucuronide beta-glucuronidase (BZ_GLC_GLCAASE)
   Benzoic Acid Glucuronide + H2O => benzoate + D-glucuronate + H+  (cytosol)
   Genes: 656449.3.1869_56.peg

56. Chloramphenicol Microbiota nitroreduction, periplasmatic (CAP_NRepp)
   Chloramphenicol [periplasm] + H+ [cytosol] + NADPH [cytosol] <=> H2O [cytosol] + NADP+ [cytosol] + Nitrosochloramphenicol [periplasm]

57. S-carboxy ibuprofen beta-glucuronidase (CARIBUP_S_GLCAASE)
   S-carboxy ibuprofen glucuronide + H2O => S-carboxy ibuprofen + D-glucuronate + H+  (cytosol)
   Genes: 656449.3.1869_56.peg

58. Carbamazepine Glucuronide beta-glucuronidase (CBZ_GLC_GLCAASE)
   Carbamazepine Glucuronide + H2O => Carbamazepine + D-glucuronate  (cytosol)
   Genes: 656449.3.1869_56.peg

59. Cytochrome Cbb3 oxidase (Ubiquinol), periplasmatic (CCOuqpp)
   4 H+ [cytosol] + 0.5 O2 [cytosol] + Ubiquinol-8 [cytosol] => H2O [cytosol] + 4 H+ [periplasm] + Ubiquinone-8 [cytosol]

60. CD6168 Glucuronide beta-glucuronidase (CD6168_GLC_GLCAASE)
   CD6168 Glucuronide + H2O => CD6168 + D-glucuronate + 2 H+  (cytosol)
   Genes: 656449.3.1869_56.peg

61. Chloramphenicol 3-Glucuronide beta-glucuronidase (CHLPHNCL_GLC_GLCAASE)
   Chloramphenicol 3-Glucuronide + H2O => Chloramphenicol + D-glucuronate  (cytosol)
   Genes: 656449.3.1869_56.peg

62. Carboxycelecoxib Glucuronide beta-glucuronidase (CLCXB_C_GLC_GLCAASE)
   Carboxycelecoxib Glucuronide + H2O => Carboxycelecoxib + D-glucuronate + H+  (cytosol)
   Genes: 656449.3.1869_56.peg

63. Celecoxib Glucuronide beta-glucuronidase (CLCXB_GLC_GLCAASE)
   Celecoxib Glucuronide + H2O => Celecoxib + D-glucuronate  (cytosol)
   Genes: 656449.3.1869_56.peg

64. Clopidogrel Acyl-Beta-D-Glucuronide beta-glucuronidase (CLOBI_GLC_GLCAASE)
   Clopidogrel Acyl-Beta-D-Glucuronide + H2O => Clopidogrel Carboxylic Acid + D-glucuronate  (cytosol)
   Genes: 656449.3.1869_56.peg

65. cerivastatin-M1-glucuronide beta-glucuronidase (CVM1GLUC_GLCAASE)
   cerivastatin-M1-glucuronide + H2O => cerivastatin-M1 + D-glucuronate  (cytosol)
   Genes: 656449.3.1869_56.peg

66. cerivastatin-M23-glucuronide beta-glucuronidase (CVM23GLUC_GLCAASE)
   cerivastatin-M23-glucuronide + H2O => cerivastatin-M23 + D-glucuronate  (cytosol)
   Genes: 656449.3.1869_56.peg

67. Clonazepam Microbiota nitroreduction, periplasmatic (CZP_NRepp)
   Clonazepam [periplasm] + 3 H+ [cytosol] + 3 NADPH [cytosol] <=> 7-Aminoclonazepam [periplasm] + 2 H2O [cytosol] + 3 NADP+ [cytosol]

68. Deaminated Amiodarone Glucuronide (M14) beta-glucuronidase (DAA_GLC_GLCAASE)
   Deaminated Amiodarone Glucuronide (M14) + H2O => Deaminated Amiodarone (M5) + D-glucuronate  (cytosol)
   Genes: 656449.3.1869_56.peg

69. Diclofenac Acyl Glucuronide beta-glucuronidase (DCF_GLC_GLCAASE)
   Diclofenac Acyl Glucuronide + H2O => Diclofenac + D-glucuronate + H+  (cytosol)
   Genes: 656449.3.1869_56.peg

70. Di-N-Desethylamiodarone Glucuronide Conjugate (DDEA_Glc) beta-glucuronidase (DDEA_GLC_GLCAASE)
   Di-N-Desethylamiodarone Glucuronide Conjugate (DDEA_Glc) + H2O => Di-N-Desethylamiodarone (DDEA) + D-glucuronate  (cytosol)
   Genes: 656449.3.1869_56.peg

71. Desmethylastemozole Glucuronide beta-glucuronidase (DES_ASTZL_GLC_GLCAASE)
   Desmethylastemozole Glucuronide + H2O => Desmethylastemizole + D-glucuronate  (cytosol)
   Genes: 656449.3.1869_56.peg

72. Digoxin 16-Glucuronide beta-glucuronidase (DIGOXIN_GLC_GLCAASE)
   Digoxin 16-Glucuronide + H2O => Digoxin + D-glucuronate + H+  (cytosol)
   Genes: 656449.3.1869_56.peg

73. Deleobuvir Glucuronide beta-glucuronidase (DLB_GLC_GLCAASE)
   Deleobuvir Glucuronide + H2O => Deleobuvir + D-glucuronate + 2 H+  (cytosol)
   Genes: 656449.3.1869_56.peg

74. Donepezil Metabolite M11 beta-glucuronidase (DNPZ_M11_GLCAASE)
   Donepezil Metabolite M11 + H2O => 6-O-Desmethyldonepezil + D-glucuronate  (cytosol)
   Genes: 656449.3.1869_56.peg

75. Donepezil Metabolite M12 beta-glucuronidase (DNPZ_M12_GLCAASE)
   Donepezil Metabolite M12 + H2O => 5-O-Desmethyl Donepezil + D-glucuronate  (cytosol)
   Genes: 656449.3.1869_56.peg

76. Donepezil Metabolite M13 beta-glucuronidase (DNPZ_M13_GLCAASE)
   Donepezil Metabolite M13 + H2O => Donepezil Metabolite M9 + D-glucuronate  (cytosol)
   Genes: 656449.3.1869_56.peg

77. Donepezil Metabolite M14 beta-glucuronidase (DNPZ_M14_GLCAASE)
   Donepezil Metabolite M14 + H2O => Donepezil Metabolite M9 + D-glucuronate  (cytosol)
   Genes: 656449.3.1869_56.peg

78. Etravarine Dihydroxylated Glucuronide beta-glucuronidase (DOH_ETR_GLC_GLCAASE)
   Etravarine Dihydroxylated Glucuronide + H2O => Etravarine Dihydroxylated (M4, M5, M6) + D-glucuronate + H+  (cytosol)
   Genes: 656449.3.1869_56.peg

79. Dihydroxyvoriconazole Glucuronide beta-glucuronidase (DOH_VCZ_GLC_GLCAASE)
   Dihydroxyvoriconazole Glucuronide + H2O => Dihydroxyvoriconazole + D-glucuronate + H+  (cytosol)
   Genes: 656449.3.1869_56.peg

80. Dextrorphan O-Glucuronide beta-glucuronidase (DXO_GLC_GLCAASE)
   Dextrorphan O-Glucuronide + H2O => Dextrorphan + D-glucuronate + H+  (cytosol)
   Genes: 656449.3.1869_56.peg

81. Efavirenz Glucuronide beta-glucuronidase (EFV_GLC_GLCAASE)
   Efavirenz Glucuronide + H2O => Efavirenz + D-glucuronate + H+  (cytosol)
   Genes: 656449.3.1869_56.peg

82. Eltrombopag Glucuronide (M2) beta-glucuronidase (ELTR_GLC_GLCAASE)
   Eltrombopag Glucuronide (M2) + H2O => Eltrombopag + D-glucuronate + H+  (cytosol)
   Genes: 656449.3.1869_56.peg

83. Eltrombopag M4 (Glucuronide Conjugate) beta-glucuronidase (ELTR_M4_GLCAASE)
   Eltrombopag M4 (Glucuronide Conjugate) + H2O => D-glucuronate + H+ + Sb_Y (Intermediate Of M4)  (cytosol)
   Genes: 656449.3.1869_56.peg

84. Estradiol-17-glucuronide beta-glucuronidase (ESTRADIOLGLC_GLCAASE)
   17beta-estradiol 3-glucosiduronic acid + H2O => Estradiol c + D-glucuronate + H+  (cytosol)
   Genes: 656449.3.1869_56.peg

85. Estriol-16-glucuronide beta-glucuronidase (ESTRIOLGLC_GLCAASE)
   16-Glucuronide-estriol + H2O => Estriol c + D-glucuronate + H+  (cytosol)
   Genes: 656449.3.1869_56.peg

86. Estrone-3-glucuronide beta-glucuronidase (ESTRONEGLC_GLCAASE)
   estrone 3-glucosiduronic acid + H2O => Estrone cytosol + D-glucuronate + H+  (cytosol)
   Genes: 656449.3.1869_56.peg

87. Ezetimibe Glucuronide beta-glucuronidase (EZTMB_GLC_GLCAASE)
   Ezetimibe Glucuronide + H2O => Ezetimibe + D-glucuronate  (cytosol)
   Genes: 656449.3.1869_56.peg

88. Cytosine Deaminase (5-Fluorocytosine) (FCSND)
   5-Fluorocytosine + H2O + H+ => 5-Fluorouracil + Ammonium  (cytosol)
   Genes: 656449.3.3273.peg

89. Cytosine Deaminase (5-Fluorocytosine), periplasmatic (FCSNDepp)
   5-Fluorocytosine + H2O + H+ => 5-Fluorouracil + Ammonium  (periplasm)

90. fluvstatin-glucuronide beta-glucuronidase (FVSGLUC_GLCAASE)
   fluvstatin-glucuronide + H2O => fluvastatin + D-glucuronate  (cytosol)
   Genes: 656449.3.1869_56.peg

91. des-isopropyl-dihydro-fluvastatin-tetranor-glucuronide beta-glucuronidase (FVSTETGLU_GLCAASE)
   des-isopropyl-dihydro-fluvastatin-tetranor-glucuronide + H2O => des-isopropyl-dihydro-fluvastatin-tetranor + D-glucuronate  (cytosol)
   Genes: 656449.3.1869_56.peg

92. Galantamine Glucuronide beta-glucuronidase (GLTMN_GLC_GLCAASE)
   Galantamine Glucuronide + H2O => D-glucuronate + Galantamine  (cytosol)
   Genes: 656449.3.1869_56.peg

93. Gemfibrozil 1-O-Beta-Glucuronide beta-glucuronidase (GMFL_GLC_GLCAASE)
   Gemfibrozil 1-O-Beta-Glucuronide + H2O => D-glucuronate + Gemfibrozil + H+  (cytosol)
   Genes: 656449.3.1869_56.peg

94. M3 Glucuronide beta-glucuronidase (GMFL_MIII_GLC_GLCAASE)
   M3 Glucuronide + H2O => D-glucuronate + Gemfibrozil M3 (Benzoic Acid Metabolite) + H+  (cytosol)
   Genes: 656449.3.1869_56.peg

95. M2 Glucuronide beta-glucuronidase (GMFL_MII_GLC_GLCAASE)
   M2 Glucuronide + H2O => D-glucuronate + Gemfibrozil M2 (Benzyl Alcohol Metabolite) + H+  (cytosol)
   Genes: 656449.3.1869_56.peg

96. M1 Glucuronide beta-glucuronidase (GMFL_MI_GLC_GLCAASE)
   M1 Glucuronide + H2O => D-glucuronate + Gemfibrozil M1 (4-Ring Hydroxylated Metabolite) + H+  (cytosol)
   Genes: 656449.3.1869_56.peg

97. glucuronide-thiomethyl-acetaminophen conjugate beta-glucuronidase (GTACMP_GLCAASE)
   glucuronide-thiomethyl-acetaminophen conjugate + H2O => D-glucuronate + thiomethyl-conjugate-acetaminophen  (cytosol)
   Genes: 656449.3.1869_56.peg

98. H+/K+ Gastric/Non-Gastric P-ATPase And ABC ATPase, periplasmatic (HKtpp), EC 3.6.3.10, 3.6.3.12
   ATP [cytosol] + H2O [cytosol] + potassium [periplasm] => ADP [cytosol] + H+ [periplasm] + potassium [cytosol] + phosphate [cytosol]

99. Hesperetin 3 7-Diglucuronide beta-glucuronidase (HST_37_DIGLC_GLCAASE)
   H2O + Hesperetin 3,7-Diglucuronide => D-glucuronate + Hesperetin 7-O-Glucuronide (Aglycone Of Hesperidin)  (cytosol)
   Genes: 656449.3.1869_56.peg

100. Hesperetin 7-O-Glucuronide (Aglycone Of Hesperidin) beta-glucuronidase (HST_7_GLC_GLCAASE)
   H2O + Hesperetin 7-O-Glucuronide (Aglycone Of Hesperidin) => D-glucuronate + Hesperetin  (cytosol)
   Genes: 656449.3.1869_56.peg

101. Hesperetin 3 7-Diglucuronide beta-glucuronidase (HST_37_DIGLC_GLCAASE2)
   H2O + Hesperetin 3,7-Diglucuronide => D-glucuronate + Hesperetin 3-O-Glucuronide (Aglycone Of Hesperidin)  (cytosol)
   Genes: 656449.3.1869_56.peg

102. Hesperetin 3-O-Glucuronide (Aglycone Of Hesperidin) beta-glucuronidase (HST_3_GLC_GLCAASE)
   H2O + Hesperetin 3-O-Glucuronide (Aglycone Of Hesperidin) => D-glucuronate + Hesperetin  (cytosol)
   Genes: 656449.3.1869_56.peg

103. Hesperetin 3-O-Glucuronide 7-Sulfate beta-glucuronidase (HST_3GLC_7S_GLCAASE)
   H2O + Hesperetin 3-O-Glucuronide 7-Sulfate => D-glucuronate + H+ + Hesperetin 7-O-Sulfate  (cytosol)
   Genes: 656449.3.1869_56.peg

104. Hesperetin 7-O-Glucuronide 3-Sulfate beta-glucuronidase (HST_7GLC_3S_GLCAASE)
   H2O + Hesperetin 7-O-Glucuronide 3-Sulfate => D-glucuronate + H+ + Hesperetin 3-O-Sulfate  (cytosol)
   Genes: 656449.3.1869_56.peg

105. ibuprofen acyl glucuronide beta-glucuronidase (IBUPGLUC_GLCAASE)
   H2O + ibuprofen acyl glucuronide => D-glucuronate + H+ + ibuprofen-S  (cytosol)
   Genes: 656449.3.1869_56.peg

106. Indomethacin Glucuronide beta-glucuronidase (IMN_GLC_GLCAASE)
   H2O + Indomethacin Glucuronide => D-glucuronate + H+ + Indomethacin  (cytosol)
   Genes: 656449.3.1869_56.peg

107. Indanyl Glucuronide M1 beta-glucuronidase (INV_M1_GLCAASE)
   H2O + Indanyl Glucuronide M1 => D-glucuronate + H+ + Indinavir  (cytosol)
   Genes: 656449.3.1869_56.peg

108. 5-aminosalicylic acid acetylation (ISNZDAc)
   Acetyl-CoA + Isoniazid <=> N-Acetylisoniazid + CoA  (cytosol)
   Genes: 656449.3.2011_48.peg

109. Isosorbide 5-Mononitrate 2-Beta-D-Glucuronide beta-glucuronidase (ISOSORBIDE_5MN_GLC_GLCAASE)
   H2O + Isosorbide 5-Mononitrate 2-Beta-D-Glucuronide => D-glucuronate + Isosorbide 5-Mononitrate  (cytosol)
   Genes: 656449.3.1869_56.peg

110. Ketoprofen Glucuronide beta-glucuronidase (KPROFEN_GLC_GLCAASE)
   H2O + Ketoprofen Glucuronide => D-glucuronate + H+ + Ketoprofen (2-(3-Benzoylphenyl)Propionic Acid)  (cytosol)
   Genes: 656449.3.1869_56.peg

111. Losartan-N1-glucuronide beta-glucuronidase (LSTN1GLUC_GLCAASE)
   H2O + Losartan-N1-glucuronide => D-glucuronate + H+ + Losartan  (cytosol)
   Genes: 656449.3.1869_56.peg

112. Losartan-M4 (glucuronide derivative) beta-glucuronidase (LSTNM4_GLCAASE)
   H2O + Losartan-M4 (glucuronide derivative) => D-glucuronate + H+ + Losartan-E3174/ losartan-M6  (cytosol)
   Genes: 656449.3.1869_56.peg

113. Losartan-N2-glucuronide / Losartan-M7 beta-glucuronidase (LSTNM7_GLCAASE)
   H2O + Losartan-N2-glucuronide / Losartan-M7 => D-glucuronate + H+ + Losartan  (cytosol)
   Genes: 656449.3.1869_56.peg

114. Midazolam-glucuronide beta-glucuronidase (MDZGLC_GLCAASE)
   H2O + Midazolam-Glucuronide => D-glucuronate + H+ + Midazolam  (cytosol)
   Genes: 656449.3.1869_56.peg

115. Midazolam Glucuronide beta-glucuronidase (MDZ_GLC_GLCAASE)
   H2O + Midazolam Glucuronide => D-glucuronate + Midazolam  (cytosol)
   Genes: 656449.3.1869_56.peg

116. Misonidazole Glucuronide beta-glucuronidase (MISO_GLC_GLCAASE)
   H2O + Misonidazole Glucuronide => D-glucuronate + Misonidazole  (cytosol)
   Genes: 656449.3.1869_56.peg

117. Morphine 3-Glucuronide beta-glucuronidase (MRPHN_3GLC_GLCAASE)
   H2O + Morphine 3-Glucuronide => D-glucuronate + H+ + Morphine  (cytosol)
   Genes: 656449.3.1869_56.peg

118. Morphine 6-Glucuronide beta-glucuronidase (MRPHN_6GLC_GLCAASE)
   H2O + Morphine 6-Glucuronide => D-glucuronate + H+ + Morphine  (cytosol)
   Genes: 656449.3.1869_56.peg

119. Metronidazole Beta-D-Glucuronide beta-glucuronidase (MTZ_GLC_GLCAASE)
   H2O + Metronidazole Beta-D-Glucuronide => D-glucuronate + Metronidazole  (cytosol)
   Genes: 656449.3.1869_56.peg

120. Nisoldipine (M5) Glucuronide beta-glucuronidase (NSLDP_M5_GLC_GLCAASE)
   H2O + Nisoldipine (M5) Glucuronide => D-glucuronate + H+ + Nisoldipine (M5)  (cytosol)
   Genes: 656449.3.1869_56.peg

121. Norverapamil Glucuronide beta-glucuronidase (NVERP_GLC_GLCAASE)
   H2O + H+ + Norverapamil Glucuronide => D-glucuronate + Norverapamil  (cytosol)
   Genes: 656449.3.1869_56.peg

122. beta-glucuronidase reaction product export Norverapamil, periplasmatic (NVERPtepp)
   Norverapamil [cytosol] => Norverapamil [periplasm]

123. Nitrazepam Microbiota nitroreduction, periplasmatic (NZP_NRepp)
   3 H+ [periplasm] + 3 NADPH [cytosol] + Nitrazepam, Benzalin, Neozepam [periplasm] <=> 7-Amino Nitrozepam [periplasm] + 2 H2O [periplasm] + 3 NADP+ [cytosol]

124. N-Hydroxylated Phenacetin Glucuronide beta-glucuronidase (N_OH_PHTN_GLC_GLCAASE)
   N-Hydroxylated Phenacetin Glucuronide + H2O => N-Hydroxylated Phenacetin + D-glucuronate  (cytosol)
   Genes: 656449.3.1869_56.peg

125. O-Desmethylepigalantamine Glucuronide beta-glucuronidase (ODSM_EGLTMN_GLC_GLCAASE)
   H2O + O-Desmethylepigalantamine Glucuronide => D-glucuronate + O-Desmethylepigalantamine  (cytosol)
   Genes: 656449.3.1869_56.peg

126. O-Desmethylgalantamine Glucuronide beta-glucuronidase (ODSM_GLTMN_GLC_GLCAASE)
   H2O + O-Desmethylgalantamine Glucuronide => D-glucuronate + O-Desmethylgalantamine  (cytosol)
   Genes: 656449.3.1869_56.peg

127. Etravarine Monohydroxylated Glucuronide (M7) beta-glucuronidase (OH_ETR_GLC_GLCAASE)
   H2O + Etravarine Monohydroxylated Glucuronide (M7) => D-glucuronate + H+ + Etravarine Monohydroxylated (M1, M2, M3)  (cytosol)
   Genes: 656449.3.1869_56.peg

128. Phenobarbital O-Glucuronide beta-glucuronidase (OH_PBL_GLC_GLCAASE)
   H2O + Phenobarbital O-Glucuronide => D-glucuronate + P-Hydroxyphenobarbital  (cytosol)
   Genes: 656449.3.1869_56.peg

129. 3-(3-Hydroxyphenyl)Propionate Glucuronide beta-glucuronidase (PHPPA_GLC_GLCAASE)
   H2O + 3-(3-Hydroxyphenyl)Propionate Glucuronide => D-glucuronate + p-hydroxyphenylpropionic acid  (cytosol)
   Genes: 656449.3.1869_56.peg

130. Phenacetin Glucuronide beta-glucuronidase (PHTN_GLC_GLCAASE)
   H2O + Phenacetin Glucuronide => N-Hydroxylated Phenacetin + D-glucuronate  (cytosol)
   Genes: 656449.3.1869_56.peg

131. Probenecid Acyl Beta-D-Glucuronide beta-glucuronidase (PROB_GLC_GLCAASE)
   H2O + Probenecid Acyl Beta-D-Glucuronide => D-glucuronate + H+ + Probenecid  (cytosol)
   Genes: 656449.3.1869_56.peg

132. Prontosil Glucuronide beta-glucuronidase (PRONT_GLC_GLCAASE)
   H2O + Prontosil Glucuronide => D-glucuronate + Prontosil  (cytosol)
   Genes: 656449.3.1869_56.peg

133. Propranolol Glucuronide beta-glucuronidase (PROPL_GLC_GLCAASE)
   H2O + Propranolol Glucuronide => D-glucuronate + Propranolol  (cytosol)
   Genes: 656449.3.1869_56.peg

134. Paroxetine Mii Glucuronide beta-glucuronidase (PRX_MII_GLC_GLCAASE)
   H2O + Paroxetine Mii Glucuronide => D-glucuronate + H+ + Paroxetine Mii  (cytosol)
   Genes: 656449.3.1869_56.peg

135. Paroxetine Mi Glucuronide beta-glucuronidase (PRX_MI_GLC_GLCAASE)
   H2O + Paroxetine Mi Glucuronide => D-glucuronate + H+ + Paroxetine Mi  (cytosol)
   Genes: 656449.3.1869_56.peg

136. pitavastatin-glucuronide beta-glucuronidase (PTVSTGLUC_GLCAASE)
   2 H2O + pitavastatin-glucuronide => 2 D-glucuronate + 2 H+ + pitavastatin  (cytosol)
   Genes: 656449.3.1869_56.peg

137. pravastatin glucuronide beta-glucuronidase (PVSGLUC_GLCAASE)
   H2O + pravastatin glucuronide => D-glucuronate + pravastatin  (cytosol)
   Genes: 656449.3.1869_56.peg

138. Lactam N-Glucuronide Of R406 beta-glucuronidase (R406_GLC_GLCAASE)
   H2O + Lactam N-Glucuronide Of R406 => D-glucuronate + H+ + R406  (cytosol)
   Genes: 656449.3.1869_56.peg

139. Glucuronide R529 beta-glucuronidase (R529_GLC_GLCAASE)
   H2O + Glucuronide R529 => D-glucuronate + H+ + R529  (cytosol)
   Genes: 656449.3.1869_56.peg

140. Regorafenib-glucuronide beta-glucuronidase (REGFNB_GLC_GLCAASE)
   H2O + regorafenib-N-ß-glucuronide => D-glucuronate + H+ + Regorafenib  (cytosol)
   Genes: 656449.3.1869_56.peg

141. Repaglinide Acyl-Beta-D-Glucuronide beta-glucuronidase (REP_GLC_GLCAASE)
   H2O + Repaglinide Acyl-Beta-D-Glucuronide => D-glucuronate + H+ + Repaglinide  (cytosol)
   Genes: 656449.3.1869_56.peg

142. SKF 104557 Carbamyl Glucuronide beta-glucuronidase (RPN_104557_CB_GLC_GLCAASE)
   H2O + SKF 104557 Carbamyl Glucuronide => CO2 + D-glucuronate + H+ + SKF 104557 (N-Despropyl Ropinirole)  (cytosol)
   Genes: 656449.3.1869_56.peg

143. SKF 96990 Glucuronide beta-glucuronidase (RPN_96990_GLC_GLCAASE)
   H2O + SKF 96990 Glucuronide => D-glucuronate + SKF 96990  (cytosol)
   Genes: 656449.3.1869_56.peg

144. SKF 89124 Glucuronide beta-glucuronidase (RPN_OH_GLC_GLCAASE)
   H2O + SKF 89124 Glucuronide => D-glucuronate + Hydroxy Ropinirole  (cytosol)
   Genes: 656449.3.1869_56.peg

145. rosuvastatin-glucuronide beta-glucuronidase (RSVGLUC_GLCAASE)
   2 H2O + rosuvastatin-glucuronide => 2 D-glucuronate + 2 H+ + rosuvastatin  (cytosol)
   Genes: 656449.3.1869_56.peg

146. R-6-Hydroxywarfarin Glucuronate beta-glucuronidase (R_6OH_WARF_GLC_GLCAASE)
   R-6-Hydroxywarfarin Glucuronate + H2O => R-6-Hydroxywarfarin + D-glucuronate + 2 H+  (cytosol)
   Genes: 656449.3.1869_56.peg

147. R-7-Hydroxy Warfarin Glucuronate beta-glucuronidase (R_7OH_WARF_GLC_GLCAASE)
   R-7-Hydroxy Warfarin Glucuronate + H2O => R-7-Hydroxywarfarin + D-glucuronate + 2 H+  (cytosol)
   Genes: 656449.3.1869_56.peg

148. R-8-Hydroxywarfarin Glucuronate beta-glucuronidase (R_8OH_WARF_GLC_GLCAASE)
   R-8-Hydroxywarfarin Glucuronate + H2O => R-8-Hydroxywarfarin + D-glucuronate + 2 H+  (cytosol)
   Genes: 656449.3.1869_56.peg

149. SCH 488128 beta-glucuronidase (SCH_488128_GLCAASE)
   H2O + SCH 488128 => Ezetimibe + D-glucuronate  (cytosol)
   Genes: 656449.3.1869_56.peg

150. SCH 57871 Glucuronide beta-glucuronidase (SCH_57871_GLC_GLCAASE)
   H2O + SCH 57871 Glucuronide => D-glucuronate + SCH 57871  (cytosol)
   Genes: 656449.3.1869_56.peg

151. Selenate reductase (2-demethylmenaquinone), periplasmatic (SELRdmqpp)
   2-Demethylmenaquinol 8 [cytosol] + selenate [periplasm] => 2-Demethylmenaquinone 8 [cytosol] + H2O [periplasm] + selenite [periplasm]

152. Selenate reductase (Menaquinol), periplasmatic (SELRmqpp)
   Menaquinol 8 [cytosol] + selenate [periplasm] => H2O [periplasm] + Menaquinone 8 [cytosol] + selenite [periplasm]

153. Nw 1689 Acyl Glucuronide beta-glucuronidase (SFND_1689_GLC_GLCAASE)
   H2O + Nw 1689 Acyl Glucuronide => D-glucuronate + H+ + Nw 1689 (N-Dealkylated Safinamide)  (cytosol)
   Genes: 656449.3.1869_56.peg

154. Sulfathiazole Glucuronide beta-glucuronidase (SFTZ_GLC_GLCAASE)
   H2O + Sulfathiazole Glucuronide => D-glucuronate + Sulfathiazole  (cytosol)
   Genes: 656449.3.1869_56.peg

155. simvastatin-acyl-glucuronide beta-glucuronidase (SIMVGLUC_GLCAASE)
   H2O + simvastatin-acyl-glucuronide => D-glucuronate + H+ + simvastatin dihydroxy acid form  (cytosol)
   Genes: 656449.3.1869_56.peg

156. 2-Sulfamoylacetylphenol Glucuronide beta-glucuronidase (SMAP_GLC_GLCAASE)
   H2O + 2-Sulfamoylacetylphenol Glucuronide => D-glucuronate + H+ + 2-Sulfamoylacetylphenol  (cytosol)
   Genes: 656449.3.1869_56.peg

157. SN38 glucuronide beta-glucuronidase (SN38G_GLCAASE)
   H2O + SN38 glucuronide => D-glucuronate + H+ + SN-38  (cytosol)
   Genes: 656449.3.1869_56.peg

158. Sulfinpyrazone Glucuronide beta-glucuronidase (SPZ_GLC_GLCAASE)
   H2O + Sulfinpyrazone Glucuronide => D-glucuronate + Sulfinpyrazone  (cytosol)
   Genes: 656449.3.1869_56.peg

159. Sulfinpyrazone Sulfone Glucuronide beta-glucuronidase (SPZ_SFN_GLC_GLCAASE)
   H2O + Sulfinpyrazone Sulfone Glucuronide => D-glucuronate + Sulfinpyrazone Sulfone  (cytosol)
   Genes: 656449.3.1869_56.peg

160. Sitagliptin M3 (Ether Glucuronide Conjugate Of A Hydroxylated Derivative) beta-glucuronidase (STG_M3_GLCAASE)
   H2O + Sitagliptin M3 (Ether Glucuronide Conjugate Of A Hydroxylated Derivative) => D-glucuronate + Sitagliptin  (cytosol)
   Genes: 656449.3.1869_56.peg

161. Sitagliptin M4 (N-Carbomyl Glucuronide Conjugate) beta-glucuronidase (STG_M4_GLCAASE)
   H2O + H+ + Sitagliptin M4 (N-Carbomyl Glucuronide Conjugate) => CO2 + D-glucuronate + Sitagliptin  (cytosol)
   Genes: 656449.3.1869_56.peg

162. S-4-Hydroxywarfarin Glucuronate beta-glucuronidase (S_4OH_WARF_GLC_GLCAASE)
   S-4-Hydroxywarfarin Glucuronate + H2O => S-4-Hydroxywarfarin + D-glucuronate + 2 H+  (cytosol)
   Genes: 656449.3.1869_56.peg

163. S-6-Hydroxywarfarin Glucuronate beta-glucuronidase (S_6OH_WARF_GLC_GLCAASE)
   S-6-Hydroxywarfarin Glucuronate + H2O => S-6-Hydroxywarfarin + D-glucuronate + 2 H+  (cytosol)
   Genes: 656449.3.1869_56.peg

164. N-(2-Methyl-3-Chlorophenyl)-Anthranilic Acid beta-glucuronidase (TAT_GLCAASE)
   H2O + N-(2-Methyl-3-Chlorophenyl)-Anthranilic Acid => D-glucuronate + H+ + Tolfenamic Acid  (cytosol)
   Genes: 656449.3.1869_56.peg

165. Troglitazone Glucuronide beta-glucuronidase (TGZ_GLC_GLCAASE)
   H2O + Troglitazone Glucuronide => D-glucuronate + Troglitazone  (cytosol)
   Genes: 656449.3.1869_56.peg

166. NAD(P) transhydrogenase, periplasmatic (THD2pp), EC 1.6.1.1
   2 H+ [periplasm] + NADH [cytosol] + NADP+ [cytosol] => 2 H+ [cytosol] + NAD+ [cytosol] + NADPH [cytosol]

167. N-(2-Hydroxymethyl-3-Chlorophenyl)-Anthranilic Acid beta-glucuronidase (TLF_A_M1_GLCAASE)
   H2O + N-(2-Hydroxymethyl-3-Chlorophenyl)-Anthranilic Acid => D-glucuronate + H+ + Tolfenamic Acid 2  (cytosol)
   Genes: 656449.3.1869_56.peg

168. N-(2-Hydroxymethyl-3-Chloro-4-Hydroxyphenyl)-Anthranilic Acid beta-glucuronidase (TLF_A_M2_GLCAASE)
   H2O + N-(2-Hydroxymethyl-3-Chloro-4-Hydroxyphenyl)-Anthranilic Acid => D-glucuronate + H+ + Tolfenamic Acid 2A  (cytosol)
   Genes: 656449.3.1869_56.peg

169. N-(2-Formyl-3-Chlorophenyl) Anthranilic Acid beta-glucuronidase (TLF_A_M3_GLCAASE)
   H2O + N-(2-Formyl-3-Chlorophenyl) Anthranilic Acid => D-glucuronate + H+ + Tolfenamic Acid 3  (cytosol)
   Genes: 656449.3.1869_56.peg

170. Tolfenamic Acid M4A beta-glucuronidase (TLF_A_M4A_GLCAASE)
   H2O + Tolfenamic Acid M4A => D-glucuronate + H+ + Tolfenamic Acid 1A  (cytosol)
   Genes: 656449.3.1869_56.peg

171. N-(2-Methyl-3- Chloro-4-Hydroxyphenyl)-Anthranilic Acid beta-glucuronidase (TLF_A_M4_GLCAASE)
   H2O + N-(2-Methyl-3- Chloro-4-Hydroxyphenyl)-Anthranilic Acid => D-glucuronate + H+ + Tolfenamic Acid 1A  (cytosol)
   Genes: 656449.3.1869_56.peg

172. Tolfenamic Acid M5A beta-glucuronidase (TLF_A_M5A_GLCAASE)
   H2O + Tolfenamic Acid M5A => D-glucuronate + Tolfenamic Acid 1B  (cytosol)
   Genes: 656449.3.1869_56.peg

173. Tolfenamic Acid M5B beta-glucuronidase (TLF_A_M5B_GLCAASE)
   H2O + Tolfenamic Acid M5B => D-glucuronate + N-(2-Methyl-3-Chloro-5-Hydroxyphenyl)-Anthranilic Acid  (cytosol)
   Genes: 656449.3.1869_56.peg

174. N-(2-Methyl-3-Chloro-5-Hydroxyphenyl)-Anthranilic Acid beta-glucuronidase (TLF_A_M5_GLCAASE)
   H2O + N-(2-Methyl-3-Chloro-5-Hydroxyphenyl)-Anthranilic Acid => D-glucuronate + H+ + Tolfenamic Acid 1B  (cytosol)
   Genes: 656449.3.1869_56.peg

175. N-(2-Carboxy-3-Chlorophenyl)-Anthranilic Acid beta-glucuronidase (TLF_A_M6_GLCAASE)
   H2O + N-(2-Carboxy-3-Chlorophenyl)-Anthranilic Acid => D-glucuronate + H+ + Tolfenamic Acid 4  (cytosol)
   Genes: 656449.3.1869_56.peg

176. N-(2-Methyl-3-Chloro-4-Metoxyphenyl)-Anthranilic Acid beta-glucuronidase (TLF_A_M9_GLCAASE)
   H2O + N-(2-Methyl-3-Chloro-4-Metoxyphenyl)-Anthranilic Acid => D-glucuronate + H+ + Tolfenamic Acid 1X  (cytosol)
   Genes: 656449.3.1869_56.peg

177. Telmisartan Glucuronide beta-glucuronidase (TLMS_GLC_GLCAASE)
   H2O + Telmisartan Glucuronide => D-glucuronate + H+ + Telmisartan  (cytosol)
   Genes: 656449.3.1869_56.peg

178. Tolcapone N-Acetyl Amino Glucuronide beta-glucuronidase (TOLCP_AC_GLC_GLCAASE)
   H2O + Tolcapone N-Acetyl Amino Glucuronide => D-glucuronate + Tolcapone N-Acetyl Amino Metabolite  (cytosol)
   Genes: 656449.3.1869_56.peg

179. Tolcapone Amine Glucuronide beta-glucuronidase (TOLCP_AM_GLC_GLCAASE)
   H2O + Tolcapone Amine Glucuronide => D-glucuronate + Tolcapone Amine Derivative  (cytosol)
   Genes: 656449.3.1869_56.peg

180. Tolcapone 3-Beta-D-Glucuronide beta-glucuronidase (TOLCP_GLC_GLCAASE)
   H2O + Tolcapone 3-Beta-D-Glucuronide => D-glucuronate + Tolcapone  (cytosol)
   Genes: 656449.3.1869_56.peg

181. Tempol 1-O-Glucuronide And 4-O-Glucoside beta-glucuronidase (TPNO_1GLC_4G_GLCAASE)
   H2O + Tempol 1-O-Glucuronide And 4-O-Glucoside => D-glucuronate + H+ + Tempol 4-O-Glucoside  (cytosol)
   Genes: 656449.3.1869_56.peg

182. Tempol 4-O-Glucuronide beta-glucuronidase (TPNO_4GLC_GLCAASE)
   H2O + Tempol 4-O-Glucuronide => D-glucuronate + H+ + Tempol Hydroxylamine  (cytosol)
   Genes: 656449.3.1869_56.peg

183. thiomethyl-sulphoxide-acetaminophen-glucuronide beta-glucuronidase (TSACMGLUC_GLCAASE)
   H2O + thiomethyl-sulphoxide-acetaminophen-glucuronide => D-glucuronate + thiomethyl-sulphoxide-conjugate-acetaminophen  (cytosol)
   Genes: 656449.3.1869_56.peg

184. Eltrombopag M3 (Glucuronide Conjugate) beta-glucuronidase (ELTR_M3_GLCAASE)
   2 S-Adenosyl-L-homocysteine + Eltrombopag M3 (Glucuronide Conjugate) + 4 H+ + 2 NADH => 2 S-Adenosyl-L-methionine + D-glucuronate + 2 NAD+ + Sb-611855 (Intermediate Of M3)  (cytosol)
   Genes: 656449.3.1869_56.peg

185. glucuronide-conjugate of 3-methoxy-acetaminophen beta-glucuronidase (GLC3MEACP_GLCAASE)
   S-Adenosyl-L-methionine + glucuronide-conjugate of 3-methoxy-acetaminophen + H2O => 3-methoxy-acetaminophen + S-Adenosyl-L-homocysteine + D-glucuronate + H+  (cytosol)
   Genes: 656449.3.1869_56.peg

Genes: 656449.3.1869_56.peg, 656449.3.1249_36.peg, 656449.3.2011_48.peg, 656449.3.3273.peg